One subsystem of blankName (JBiaggi/GECKO), a genome-scale metabolic model of Yarrowia lipolytica CLIB122: 5 reactions.

reaction | equation | compartment | EC | gene rule | PMID
diglyceride transport, ER membrane-Golgi membrane | diglyceride [endoplasmic reticulum membrane] <=> diglyceride [Golgi membrane] | several | - | - | - Closed in the default model.
phosphatidate transport, ER membrane-Golgi membrane | phosphatidate [endoplasmic reticulum membrane] <=> phosphatidate [Golgi membrane] | several | - | - | -
1-phosphatidyl-1D-myo-inositol transport, ER membrane-Golgi membrane | 1-phosphatidyl-1D-myo-inositol [endoplasmic reticulum membrane] <=> 1-phosphatidyl-1D-myo-inositol [Golgi membrane] | several | - | - | -
phosphatidyl-L-serine transport, ER membrane-Golgi membrane | phosphatidyl-L-serine [endoplasmic reticulum membrane] <=> phosphatidyl-L-serine [Golgi membrane] | several | - | - | -
phosphatidylethanolamine transport, Golgi membrane-ER membrane | phosphatidylethanolamine [Golgi membrane] <=> phosphatidylethanolamine [endoplasmic reticulum membrane] | several | - | - | -

Subsystem: Transport, ER membrane to Golgi membrane